Glycolysis / Gluconeogenesis in Acinetobacter baumannii AB030
Subsystem of EMBL GEMs Acinetobacter baumannii AB030, a genome-scale metabolic model of Acinetobacter baumannii AB030. It holds 15 reactions and 20 genes.
The model file names no subsystems; reactions are grouped by the subsystem or pathway that their identifiers have in BiGG, VMH, KEGG or MetaCyc, so a group may be only a fragment of its pathway.

1. Alcohol dehydrogenase (ethanol, NADP), EC 1.1.1.1, 1.1.1.184, 1.1.1.2
   Ethanol + NADP+ <=> Acetaldehyde + H+ + NADPH  (cytosol)
   Genes: WP_000069845.1 or FQU82_RS10765 or WP_002045824.1

2. Enolase, EC 4.2.1.11
   D-Glycerate 2-phosphate <=> H2O + Phosphoenolpyruvate  (cytosol)
   Genes: eno

3. Fructose-bisphosphate aldolase, EC 4.1.2.13
   D-Fructose 1,6-bisphosphate <=> Dihydroxyacetone phosphate + Glyceraldehyde 3-phosphate  (cytosol)
   Genes: WP_042791368.1

4. Triose-phosphate isomerase, EC 5.3.1.1
   Dihydroxyacetone phosphate <=> Glyceraldehyde 3-phosphate  (cytosol)
   Genes: WP_000016939.1

5. Glyceraldehyde-3-phosphate dehydrogenase, EC 1.2.1.59
   Glyceraldehyde 3-phosphate + NAD+ + Phosphate <=> 3-Phospho-D-glyceroyl phosphate + H+ + NADH  (cytosol)
   Genes: FQU82_RS14620 or WP_001188823.1

6. Phosphoglycerate kinase, EC 2.7.2.3
   3-Phospho-D-glycerate + ATP <=> 3-Phospho-D-glyceroyl phosphate + ADP  (cytosol)
   Genes: FQU82_RS09405

7. Fructose-bisphosphatase, EC 3.1.3.11
   D-Fructose 1,6-bisphosphate + H2O => D-Fructose 6-phosphate + Phosphate  (cytosol)
   Genes: WP_002036892.1 or WP_024437038.1

8. Glucose-6-phosphate isomerase, EC 5.3.1.9
   D-Glucose 6-phosphate <=> D-Fructose 6-phosphate  (cytosol)
   Genes: WP_000045514.1

9. Pyruvate dehydrogenase, EC 2.3.1.12
   CoA + NAD+ + Pyruvate => Acetyl-CoA + CO2 + NADH  (cytosol)
   Genes: WP_000082616.1 and aceE and WP_001166113.1

10. PEPCK re, EC 4.1.1.32
   GTP + Oxaloacetate => CO2 + GDP + Phosphoenolpyruvate  (cytosol)
   Genes: FQU82_RS15300

11. Phosphoglycerate mutase, EC 5.4.2.12
   D-Glycerate 2-phosphate <=> 3-Phospho-D-glycerate  (cytosol)
   Genes: gpmI or FQU82_RS10265

12. Pyruvate-ferredoxin oxidoreductase, EC 1.2.7.1, 1.2.7.11
   CoA + Pyruvate + 2 Oxidized ferredoxin => Acetyl-CoA + CO2 + H+ + 2 Reduced ferredoxin  (cytosol)

13. Phosphoenolpyruvate synthase, EC 2.7.9.2
   ATP + H2O + Pyruvate => AMP + 2 H+ + Phosphoenolpyruvate + Phosphate  (cytosol)
   Genes: WP_000388264.1

14. Glucose-6-phosphate phosphatase, EC 3.1.3.9
   D-Glucose 6-phosphate + H2O => D-Glucose + Phosphate  (cytosol)
   Genes: WP_000216413.1

15. Hexokinase (D-glucose:ATP), EC 2.7.1.2
   ATP + D-Glucose => ADP + D-Glucose 6-phosphate + H+  (cytosol)

Genes: WP_000069845.1, FQU82_RS10765, WP_002045824.1, eno, WP_042791368.1, WP_002036892.1, WP_024437038.1, WP_000216413.1, FQU82_RS14620, WP_001188823.1, WP_000082616.1, aceE, WP_001166113.1, FQU82_RS15300, WP_000045514.1, FQU82_RS09405, gpmI, FQU82_RS10265, WP_000388264.1, WP_000016939.1